Pathway: Biosynthesis of ansamycins - Streptomyces sp. YIM 121038
KEGG pathway styi01051
Organism: Streptomyces sp. YIM 121038 (Prokaryotes > Bacteria > Actinomycetota > Streptomyces)
Projected from a reference pathway through KEGG orthologs, so not all of it need apply to this organism.
Class: Metabolism > Metabolism of terpenoids and polyketides

[Reactions]
* UDP-glucose => UDP-3-ketoglucose. UDP-glucose + NAD+ <=> UDP-3-ketoglucose + NADH + H+ (R06594, EC 1.1.1.-). Catalysed by oxidoreductase: rifL (C9F11_34415).
* UDP-3-ketoglucose => UDP-kanosamine. UDP-3-ketoglucose + L-Glutamate <=> UDP-kanosamine + 2-Oxoglutarate (R06586, EC 2.6.1.-). Catalysed by 3-amino-5-hydroxybenzoate synthase: rifK (C9F11_34410).
* UDP-kanosamine <=> Kanosamine (R06587). Catalysed by AHBA synthesis associated protein: gph4 (C9F11_34420).
* Kanosamine => Kanosamine 6-phosphate. ATP + Kanosamine <=> ADP + Kanosamine 6-phosphate (R06588, EC 2.7.1.179). Catalysed by kanosamine 6-kinase: rifN (C9F11_34425).
* Aminofructose 6-phosphate => Iminoerythrose 4-phosphate. Aminofructose 6-phosphate + D-Ribose 5-phosphate <=> Iminoerythrose 4-phosphate + Sedoheptulose 7-phosphate (R06590, EC 2.2.1.1). Catalysed by transketolase: tkt1 (C9F11_10820), tkt2 (C9F11_32265), fas2 (C9F11_33485), tkt3 (C9F11_39120).
* Iminoerythrose 4-phosphate => AminoDAHP. Iminoerythrose 4-phosphate + Phosphoenolpyruvate + H2O <=> AminoDAHP + Orthophosphate (R06591). Catalysed by 3,4-Dideoxy-4-amino-D-arabino-heptulosonate 7-phosphate synthase: aroG (C9F11_34400).
* AminoDAHP => AminoDHQ. AminoDAHP <=> AminoDHQ + Orthophosphate (R06592). Catalysed by 5-deoxy-5-amino-3-dehydroquinate synthase: aroB2 (C9F11_34395).
* AminoDHQ => 5-Amino-5-deoxy-3-dehydroshikimate. AminoDHQ <=> 5-Amino-5-deoxy-3-dehydroshikimate + H2O (R06593). Catalysed by 5-deoxy-5-amino-3-dehydroquinate dehydratase: yqhS (C9F11_34470).
* 5-Amino-5-deoxy-3-dehydroshikimate => 3-Amino-5-hydroxybenzoate. 5-Amino-5-deoxy-3-dehydroshikimate <=> 3-Amino-5-hydroxybenzoate + H2O (R06595, EC 4.2.1.144). Catalysed by 3-amino-5-hydroxybenzoate synthase: rifK.
* 27-O-Demethyl-25-O-desacetylrifamycin SV => 27-O-Demethylrifamycin SV. Acetyl-CoA + 27-O-Demethyl-25-O-desacetylrifamycin SV <=> CoA + 27-O-Demethylrifamycin SV (R06997). Catalysed by acetyltransferase: papA2 (C9F11_34355).

[Other genes on the map]
* eryA25 (C9F11_34365): (GenBank) Erythronolide synthase, modules 1 and 2 [K15670; EC 6.2.1.74]
* eryA26 (C9F11_34370): (GenBank) Erythronolide synthase, modules 3 and 4 [K15671]
* eryA27 (C9F11_34375): (GenBank) Erythronolide synthase, modules 3 and 4 [K15671]
* eryA28 (C9F11_34380): (GenBank) Erythronolide synthase, modules 3 and 4 [K15672]
* eryA29 (C9F11_34385): (GenBank) Erythronolide synthase, modules 3 and 4 [K15673]
* mhpA4 (C9F11_34435): (GenBank) 3-(3-hydroxy-phenyl)propionate/3-hydroxycinnamic acid hydroxylase [K16022]
* rifF (C9F11_34390): (GenBank) Proansamycin X synthase [K15466]
* mmgB1 (C9F11_04070): (GenBank) putative 3-hydroxybutyryl-CoA dehydrogenase [K16024]
* mmgB3 (C9F11_13775): (GenBank) putative 3-hydroxybutyryl-CoA dehydrogenase [K16024]
* C9F11_04065: acyl carrier protein [K16025]
* C9F11_13765: hypothetical protein [K16025]
* C9F11_04060: Glutaryl-CoA dehydrogenase [K16026; EC 1.2.99.11]
* C9F11_13760: Glutaryl-CoA dehydrogenase [K16026; EC 1.2.99.11]
* C9F11_04055: hypothetical protein [K16027]
* C9F11_13755: hypothetical protein [K16027]
